A KEGG organism pathway
Organism: Streptomyces cadmiisoli (Prokaryotes > Bacteria > Actinomycetota > Streptomyces) (part 2 of 2)
Genes are placed on KEGG's reference pathway by orthology. The organism may not use every step.

[Reaction sequence 15 (genes listed for only part of it)]
Step 1: Uroporphyrinogen III => Precorrin 2. Reaction R03194 (cobA, DN051_17785), as in step 6 of reaction sequence 4.
Step 2: Precorrin 2 => Precorrin 3A. S-Adenosyl-L-methionine + Precorrin 2 <=> S-Adenosyl-L-homocysteine + Precorrin 3A + H+ (R03948, EC 2.1.1.130). Catalysed by precorrin-2/cobalt-factor-2 C20-methyltransferase: cobI.
Step 3: Precorrin 3A => Precorrin 3B. Reaction R05217. No gene is listed for this step.
Step 4: Precorrin 3B => Precorrin 4. S-Adenosyl-L-methionine + Precorrin 3B <=> S-Adenosyl-L-homocysteine + Precorrin 4 (R05180, EC 2.1.1.131). Catalysed by cobalt-precorrin 5A hydrolase / cobalt-factor III methyltransferase / precorrin-3B C17-methyltransferase: cobJ.
Step 5: Precorrin 4 => Precorrin 5. S-Adenosyl-L-methionine + Precorrin 4 <=> S-Adenosyl-L-homocysteine + Precorrin 5 (R05181, EC 2.1.1.133). Catalysed by precorrin-4/cobalt-precorrin-4 C11-methyltransferase: cobM.
Step 6: Precorrin 5 => Precorrin 6X. Precorrin 6X + Acetate + S-Adenosyl-L-homocysteine <=> Precorrin 5 + S-Adenosyl-L-methionine + H2O (R05219, EC 2.1.1.152). Catalysed by precorrin-6A synthase: cobF (DN051_08270).
Step 7: Precorrin 6X => Precorrin 6Y. Precorrin 6Y + NADP+ <=> Precorrin 6X + NADPH + H+ (R05150, EC 1.3.1.54). Catalysed by precorrin-6A/cobalt-precorrin-6A reductase: DN051_08280.
Step 8: Precorrin 6Y => Precorrin 8X. 2 S-Adenosyl-L-methionine + Precorrin 6Y <=> 2 S-Adenosyl-L-homocysteine + Precorrin 8X + CO2 (R05149, EC 2.1.1.132). Catalysed by precorrin-6B C5,15-methyltransferase / cobalt-precorrin-6B C5,C15-methyltransferase: DN051_29255, cbiE.
Step 9: Precorrin 8X <=> Hydrogenobyrinate (R05177, EC 5.4.99.61). Catalysed by precorrin-8X/cobalt-precorrin-8 methylmutase: DN051_29245.
Step 10: Hydrogenobyrinate => Hydrogenobyrinate a,c diamide. Hydrogenobyrinate + 2 L-Glutamine + 2 ATP + 2 H2O <=> Hydrogenobyrinate a,c diamide + 2 Orthophosphate + 2 L-Glutamate + 2 ADP (R05224, EC 6.3.5.9). Catalysed by cobyrinic acid a,c-diamide synthase: DN051_29275.
Step 11: Hydrogenobyrinate a,c diamide => Cob(II)yrinate a,c diamide. Hydrogenobyrinate a,c diamide + Cobalt ion + ATP + H2O <=> Cob(II)yrinate a,c diamide + Orthophosphate + ADP + H+ (R05227, EC 6.6.1.2). Catalysed by cobaltochelatase CobN: DN051_29290.

[Reaction sequence 16 (genes listed for only part of it)]
Step 1: GTP => 2,5-Diamino-6-(5-phospho-D-ribosylamino)pyrimidin-4(3H)-one. GTP + 4 H2O <=> Formate + 2,5-Diamino-6-(5-phospho-D-ribosylamino)pyrimidin-4(3H)-one + 2 Orthophosphate (R00425, EC 3.5.4.25). Catalysed by GTP cyclohydrolase II: ribA (DN051_09040), DN051_20915; 3,4-dihydroxy 2-butanone 4-phosphate synthase / GTP cyclohydrolase II: DN051_31450.
Step 2: 2,5-Diamino-6-(5-phospho-D-ribosylamino)pyrimidin-4(3H)-one => 5-Amino-6-(5'-phosphoribosylamino)uracil. Reaction R03459. No gene is listed for this step.
Step 3: 5-Amino-6-(5'-phosphoribosylamino)uracil => 5-Amino-6-(5'-phospho-D-ribitylamino)uracil. Reaction R03458. No gene is listed for this step.
Step 4: 5-Amino-6-(5'-phospho-D-ribitylamino)uracil => 5-Amino-6-(1-D-ribitylamino)uracil. 5-Amino-6-(5'-phospho-D-ribitylamino)uracil + H2O <=> 5-Amino-6-(1-D-ribitylamino)uracil + Orthophosphate (R07280, EC 3.1.3.104). Catalysed by FMN hydrolase / 5-amino-6-(5-phospho-D-ribitylamino)uracil phosphatase: DN051_37165.
Step 5: New starting compound: D-Ribulose 5-phosphate => L-3,4-Dihydroxybutan-2-one 4-phosphate. D-Ribulose 5-phosphate <=> L-3,4-Dihydroxybutan-2-one 4-phosphate + Formate (R07281, EC 4.1.99.12). Catalysed by 3,4-dihydroxy 2-butanone 4-phosphate synthase: ribB (DN051_37030); 3,4-dihydroxy 2-butanone 4-phosphate synthase / GTP cyclohydrolase II: DN051_31450.
Step 6: 5-Amino-6-(1-D-ribitylamino)uracil + L-3,4-Dihydroxybutan-2-one 4-phosphate => 6,7-Dimethyl-8-(D-ribityl)lumazine. 5-Amino-6-(1-D-ribitylamino)uracil + L-3,4-Dihydroxybutan-2-one 4-phosphate <=> 6,7-Dimethyl-8-(D-ribityl)lumazine + 2 H2O + Orthophosphate (R04457, EC 2.5.1.78). Catalysed by 6,7-dimethyl-8-ribityllumazine synthase: DN051_31455.
Step 7: 6,7-Dimethyl-8-(D-ribityl)lumazine => Riboflavin. 2 6,7-Dimethyl-8-(D-ribityl)lumazine <=> Riboflavin + 5-Amino-6-(1-D-ribitylamino)uracil (R00066, EC 2.5.1.9). Catalysed by riboflavin synthase: DN051_31440.
Step 8: Riboflavin => FMN. ATP + Riboflavin <=> ADP + FMN (R00549, EC 2.7.1.26). Catalysed by riboflavin kinase / FMN adenylyltransferase: DN051_03645, DN051_11880.
Step 9: FMN => FAD. ATP + FMN <=> Diphosphate + FAD (R00161, EC 2.7.7.2). Catalysed by riboflavin kinase / FMN adenylyltransferase: DN051_03645, DN051_11880.

[Reaction sequence 17]
Step 1: L-Glutamine => Carbamoyl phosphate. 2 ATP + L-Glutamine + HCO3- + H2O <=> 2 ADP + Orthophosphate + L-Glutamate + Carbamoyl phosphate (R00575, EC 6.3.5.5). Catalysed by carbamoyl-phosphate synthase large subunit: carB (DN051_31295); carbamoyl-phosphate synthase small subunit: DN051_31290.
Step 2: Carbamoyl phosphate => N-Carbamoyl-L-aspartate. Carbamoyl phosphate + L-Aspartate <=> Orthophosphate + N-Carbamoyl-L-aspartate (R01397, EC 2.1.3.2). Catalysed by aspartate carbamoyltransferase catalytic subunit: DN051_31275.
Step 3: N-Carbamoyl-L-aspartate => (S)-Dihydroorotate. (S)-Dihydroorotate + H2O <=> N-Carbamoyl-L-aspartate (R01993, EC 3.5.2.3). Catalysed by dihydroorotase: DN051_31280.
Step 4: (S)-Dihydroorotate => Orotate. (S)-Dihydroorotate + Quinone <=> Orotate + Hydroquinone (R01868, EC 1.3.5.2). Catalysed by dihydroorotate dehydrogenase: DN051_31300.
Step 5: Orotate + 5-Phospho-alpha-D-ribose 1-diphosphate => Orotidine 5'-phosphate. Orotidine 5'-phosphate + Diphosphate <=> Orotate + 5-Phospho-alpha-D-ribose 1-diphosphate (R01870, EC 2.4.2.10). Catalysed by orotate phosphoribosyltransferase: DN051_18940.
Step 6: Orotidine 5'-phosphate => UMP. Orotidine 5'-phosphate <=> UMP + CO2 (R00965, EC 4.1.1.23). Catalysed by orotidine-5'-phosphate decarboxylase: pyrF (DN051_31305).

[Reaction sequence 18 (genes listed for only part of it)]
Step 1: L-Tryptophan => L-Formylkynurenine. L-Tryptophan + Oxygen <=> L-Formylkynurenine (R00678, EC 1.13.11.11). Catalysed by tryptophan 2,3-dioxygenase: DN051_18920.
Step 2: L-Formylkynurenine => L-Kynurenine. Reaction R01959. No gene is listed for this step.
Step 3: L-Kynurenine => 3-Hydroxy-L-kynurenine. L-Kynurenine + Oxygen + NADPH + H+ <=> 3-Hydroxy-L-kynurenine + NADP+ + H2O (R01960, EC 1.14.13.9). Catalysed by kynurenine 3-monooxygenase: DN051_13780.
Step 4: 3-Hydroxy-L-kynurenine => 3-Hydroxyanthranilate. 3-Hydroxy-L-kynurenine + H2O <=> 3-Hydroxyanthranilate + L-Alanine (R02668, EC 3.7.1.3). Catalysed by kynureninase: kynU (DN051_18915).
Step 5: 3-Hydroxyanthranilate => 2-Amino-3-carboxymuconate semialdehyde. Reaction R02665. No gene is listed for this step.
Step 6: 2-Amino-3-carboxymuconate semialdehyde => Quinolinate. Quinolinate + H2O <=> 2-Amino-3-carboxymuconate semialdehyde (R04293). Non-enzymatic.
Step 7: Quinolinate => Nicotinate D-ribonucleotide. Reaction R03348 (DN051_18065), as in step 3 of reaction sequence 8.
Step 8: Nicotinate D-ribonucleotide => Deamino-NAD+. Reaction R03005 (DN051_25590), as in step 4 of reaction sequence 8.
Step 9: Deamino-NAD+ => NAD+. Reaction R00257 (DN051_27140), as in step 5 of reaction sequence 8.

[Reaction sequence 19 (genes listed for only part of it)]
Step 1: Sulfur-carrier protein => Adenylyl-[sulfur-carrier protein]. Reaction R07459. No gene is listed for this step.
Step 2: Adenylyl-[sulfur-carrier protein] => Thiocarboxy-[sulfur-carrier protein]. Reaction R07461. No gene is listed for this step.
Step 3: New starting compound: Glycine => Iminoglycine. Glycine + Oxygen <=> Iminoglycine + Hydrogen peroxide (R07463, EC 1.4.3.19). Catalysed by glycine oxidase: thiO (DN051_27850).
Step 4: 1-Deoxy-D-xylulose 5-phosphate + Iminoglycine + Thiocarboxy-[sulfur-carrier protein] => 2-[(2R,5Z)-2-Carboxy-4-methylthiazol-5(2H)-ylidene]ethyl phosphate. 1-Deoxy-D-xylulose 5-phosphate + Iminoglycine + Thiocarboxy-[sulfur-carrier protein] <=> 2-[(2R,5Z)-2-Carboxy-4-methylthiazol-5(2H)-ylidene]ethyl phosphate + Sulfur-carrier protein + 2 H2O (R10247, EC 2.8.1.10). Catalysed by thiazole synthase: DN051_27840.
Step 5: 2-[(2R,5Z)-2-Carboxy-4-methylthiazol-5(2H)-ylidene]ethyl phosphate => 2-(2-Carboxy-4-methylthiazol-5-yl)ethyl phosphate. Reaction R09977. No gene is listed for this step.
Step 6: New starting compound: Aminoimidazole ribotide => 4-Amino-2-methyl-5-(phosphooxymethyl)pyrimidine. Aminoimidazole ribotide + S-Adenosyl-L-methionine <=> 4-Amino-2-methyl-5-(phosphooxymethyl)pyrimidine + 5'-Deoxyadenosine + L-Methionine + Formate + CO (R03472, EC 4.1.99.17). Catalysed by phosphomethylpyrimidine synthase: DN051_20035.
Step 7: 4-Amino-2-methyl-5-(phosphooxymethyl)pyrimidine => 4-Amino-5-hydroxymethyl-2-methylpyrimidine diphosphate. ATP + 4-Amino-2-methyl-5-(phosphooxymethyl)pyrimidine <=> ADP + 4-Amino-5-hydroxymethyl-2-methylpyrimidine diphosphate (R04509, EC 2.7.4.7). Catalysed by hydroxymethylpyrimidine/phosphomethylpyrimidine kinase: thiD (DN051_12420).
Step 8: 4-Amino-5-hydroxymethyl-2-methylpyrimidine diphosphate + 2-(2-Carboxy-4-methylthiazol-5-yl)ethyl phosphate => Thiamin monophosphate. 4-Amino-5-hydroxymethyl-2-methylpyrimidine diphosphate + 2-(2-Carboxy-4-methylthiazol-5-yl)ethyl phosphate <=> Thiamin monophosphate + Diphosphate + CO2 (R10712, EC 2.5.1.3). Catalysed by thiamine-phosphate pyrophosphorylase: DN051_27870.
Step 9: Thiamin monophosphate => Thiamin diphosphate. ATP + Thiamin monophosphate <=> ADP + Thiamin diphosphate (R00617, EC 2.7.4.16). Catalysed by thiamine-monophosphate kinase: DN051_12425.

[Reaction sequence 20 (genes listed for only part of it)]
Step 1: GTP => (8S)-3',8-Cyclo-7,8-dihydroguanosine 5'-triphosphate. GTP + S-Adenosyl-L-methionine + Reduced acceptor <=> (8S)-3',8-Cyclo-7,8-dihydroguanosine 5'-triphosphate + 5'-Deoxyadenosine + L-Methionine + Acceptor (R09394, EC 4.1.99.22). Catalysed by GTP 3',8-cyclase: DN051_29455.
Step 2: (8S)-3',8-Cyclo-7,8-dihydroguanosine 5'-triphosphate => Precursor Z. (8S)-3',8-Cyclo-7,8-dihydroguanosine 5'-triphosphate + H2O <=> Precursor Z + Diphosphate (R11372, EC 4.6.1.17). Catalysed by cyclic pyranopterin monophosphate synthase: moaC (DN051_22675).
Step 3: Precursor Z => Molybdopterin. Precursor Z + 2 Thiocarboxy-[sulfur-carrier protein] <=> Molybdopterin + 2 Sulfur-carrier protein (R09395, EC 2.8.1.12). Catalysed by molybdopterin synthase catalytic subunit: DN051_14395.
Step 4: Molybdopterin => Adenylated molybdopterin. Reaction R09726. No gene is listed for this step.
Step 5: Adenylated molybdopterin => Molybdoenzyme molybdenum cofactor. Adenylated molybdopterin + Molybdate <=> Molybdoenzyme molybdenum cofactor + AMP + H2O (R09735, EC 2.10.1.1). Catalysed by molybdopterin molybdotransferase: DN051_19515, DN051_22670.

[Reaction sequence 21 (genes listed for only part of it)]
Step 1: Tetrahydrofolate => 5,10-Methylenetetrahydrofolate. 5,10-Methylenetetrahydrofolate + Glycine + H2O <=> Tetrahydrofolate + L-Serine (R00945, EC 2.1.2.1). Catalysed by glycine hydroxymethyltransferase: DN051_12920, DN051_13390, DN051_16210.
Step 2: 5,10-Methylenetetrahydrofolate <=> 5,10-Methenyltetrahydrofolate. 5,10-Methylenetetrahydrofolate + NADP+ <=> 5,10-Methenyltetrahydrofolate + NADPH (R01220, EC 1.5.1.5). Catalysed by methylenetetrahydrofolate dehydrogenase (NADP+) / methenyltetrahydrofolate cyclohydrolase: DN051_02310, DN051_16300.
Step 3: 5,10-Methenyltetrahydrofolate <=> 10-Formyltetrahydrofolate. 5,10-Methenyltetrahydrofolate + H2O <=> 10-Formyltetrahydrofolate + H+ (R01655, EC 3.5.4.9). Catalysed by methylenetetrahydrofolate dehydrogenase (NADP+) / methenyltetrahydrofolate cyclohydrolase: DN051_02310, DN051_16300.
Step 4: 10-Formyltetrahydrofolate => Tetrahydrofolate. Reaction R00943. No gene is listed for this step.

[Further reactions]
  Malonyl-[acp] methyl ester => 3-Ketoglutaryl-[acp] methyl ester. Malonyl-[acp] methyl ester + Malonyl-[acyl-carrier protein] <=> 3-Ketoglutaryl-[acp] methyl ester + CO2 + Acyl-carrier protein (R10115, EC 2.3.1.179). Catalysed by 3-oxoacyl-[acyl-carrier-protein] synthase II: DN051_01390, fabF (DN051_26470).
  3-Ketoglutaryl-[acp] methyl ester => 3-Hydroxyglutaryl-[acp] methyl ester. 3-Ketoglutaryl-[acp] methyl ester + NADPH + H+ <=> 3-Hydroxyglutaryl-[acp] methyl ester + NADP+ (R10116, EC 1.1.1.100). Catalysed by 3-oxoacyl-[acyl-carrier protein] reductase: DN051_03875, DN051_04370, DN051_09960, DN051_11730, DN051_21710, DN051_29390, fabG (DN051_29490), DN051_32105, DN051_32575, DN051_41345.
  Glutaryl-[acp] methyl ester => 3-Ketopimeloyl-[acp] methyl ester. Glutaryl-[acp] methyl ester + Malonyl-[acyl-carrier protein] <=> 3-Ketopimeloyl-[acp] methyl ester + CO2 + Acyl-carrier protein (R10119, EC 2.3.1.179). Catalysed by 3-oxoacyl-[acyl-carrier-protein] synthase II: DN051_01390, fabF.
  3-Ketopimeloyl-[acp] methyl ester => 3-Hydroxypimeloyl-[acp] methyl ester. 3-Ketopimeloyl-[acp] methyl ester + NADPH + H+ <=> 3-Hydroxypimeloyl-[acp] methyl ester + NADP+ (R10120, EC 1.1.1.100). Catalysed by 3-oxoacyl-[acyl-carrier protein] reductase: DN051_03875, DN051_04370, DN051_09960, DN051_11730, DN051_21710, DN051_29390, fabG, DN051_32105, DN051_32575, DN051_41345.
  Demethylmenaquinol => Menaquinol. Demethylmenaquinol + S-Adenosyl-L-methionine <=> Menaquinol + S-Adenosyl-L-homocysteine (R09736, EC 2.1.1.163). Catalysed by demethylmenaquinone methyltransferase / 2-methoxy-6-polyprenyl-1,4-benzoquinol methylase: DN051_17380.
  4-Hydroxybenzoate + all-trans-Polyprenyl diphosphate => 4-Hydroxy-3-polyprenylbenzoate. all-trans-Polyprenyl diphosphate + 4-Hydroxybenzoate <=> 4-Hydroxy-3-polyprenylbenzoate + Diphosphate (R05000, EC 2.5.1.39). Catalysed by 4-hydroxybenzoate polyprenyltransferase: DN051_17595.
  4-Hydroxy-3-polyprenylbenzoate => 2-Polyprenylphenol. 2-Polyprenylphenol + CO2 <=> 4-Hydroxy-3-polyprenylbenzoate (R04985, EC 4.1.1.98). Catalysed by 4-hydroxy-3-polyprenylbenzoate decarboxylase: DN051_17600; flavin prenyltransferase: DN051_17590.
  2-Methoxy-6-all-trans-polyprenyl-1,4-benzoquinol => 5-Methoxy-2-methyl-3-(all-trans-polyprenyl)benzene-1,4-diol. S-Adenosyl-L-methionine + 2-Methoxy-6-all-trans-polyprenyl-1,4-benzoquinol <=> S-Adenosyl-L-homocysteine + 5-Methoxy-2-methyl-3-(all-trans-polyprenyl)benzene-1,4-diol (R09737, EC 2.1.1.201). Catalysed by demethylmenaquinone methyltransferase / 2-methoxy-6-polyprenyl-1,4-benzoquinol methylase: DN051_17380.
  D-Fructose 6-phosphate => D-Mannose 6-phosphate. D-Mannose 6-phosphate <=> D-Fructose 6-phosphate (R00772, EC 5.3.1.8). Catalysed by mannose-6-phosphate isomerase: manA (DN051_23525).
  D-Mannose 1-phosphate => GDP-mannose. GTP + D-Mannose 1-phosphate <=> Diphosphate + GDP-mannose (R00885, EC 2.7.7.13). Catalysed by mannose-1-phosphate guanylyltransferase: DN051_23455.
  D-Glucose 1-phosphate => UDP-glucose. UTP + D-Glucose 1-phosphate <=> Diphosphate + UDP-glucose (R00289, EC 2.7.7.9). Catalysed by UTP--glucose-1-phosphate uridylyltransferase: DN051_05360, galU (DN051_22665).
  UDP-glucose => UDP-glucuronate. UDP-glucose + H2O + 2 NAD+ <=> UDP-glucuronate + 2 NADH + 2 H+ (R00286, EC 1.1.1.22). Catalysed by UDPglucose 6-dehydrogenase: DN051_23385.
  2-Oxo-3-hydroxy-4-phosphobutanoate <=> O-Phospho-4-hydroxy-L-threonine. O-Phospho-4-hydroxy-L-threonine + 2-Oxoglutarate <=> 2-Oxo-3-hydroxy-4-phosphobutanoate + L-Glutamate (R05085, EC 2.6.1.52). Catalysed by phosphoserine aminotransferase: serC (DN051_21945).
  Pyridoxine phosphate => Pyridoxal phosphate. Pyridoxine phosphate + Oxygen <=> Hydrogen peroxide + Pyridoxal phosphate (R00278, EC 1.4.3.5). Catalysed by pyridoxamine 5'-phosphate oxidase: DN051_01640, pdxH (DN051_22020), DN051_22210.
  (2S)-2-Phospholactate => (2S)-Lactyl-2-diphospho-5'-guanosine. (2S)-2-Phospholactate + GTP <=> (2S)-Lactyl-2-diphospho-5'-guanosine + Diphosphate (R09397, EC 2.7.7.68). Catalysed by 2-phospho-L-lactate/phosphoenolpyruvate guanylyltransferase: cofC (DN051_12455).
  (2S)-Lactyl-2-diphospho-5'-guanosine + 7,8-Didemethyl-8-hydroxy-5-deazariboflavin => Coenzyme F420-0. 7,8-Didemethyl-8-hydroxy-5-deazariboflavin + (2S)-Lactyl-2-diphospho-5'-guanosine <=> Coenzyme F420-0 + GMP (R09398, EC 2.7.8.28). Catalysed by LPPG:FO 2-phospho-L-lactate transferase: DN051_23470.
  3-Aminopropanal => beta-Alanine. 3-Aminopropanal + NAD+ + H2O <=> beta-Alanine + NADH + H+ (R00904, EC 1.2.1.3). Catalysed by aldehyde dehydrogenase (NAD+): DN051_15850, DN051_18250, DN051_26795, DN051_30085, DN051_36510.
  8-Amino-7-(carboxyamino)nonanoate => Dethiobiotin. 8-Amino-7-(carboxyamino)nonanoate + ATP <=> Dethiobiotin + ADP + Orthophosphate (R12934, EC 6.3.3.3). Catalysed by dethiobiotin synthetase: DN051_32775.
  L-Glutamate => gamma-L-Glutamyl-L-cysteine. ATP + L-Glutamate + L-Cysteine <=> ADP + Orthophosphate + gamma-L-Glutamyl-L-cysteine (R00894, EC 6.3.2.2). Catalysed by glutamate---cysteine ligase: egtA (DN051_06560).
  D-Ribose 5-phosphate + D-Glyceraldehyde 3-phosphate + L-Glutamine => Pyridoxal phosphate. D-Ribose 5-phosphate + D-Glyceraldehyde 3-phosphate + L-Glutamine <=> Pyridoxal phosphate + L-Glutamate + 3 H2O + Orthophosphate (R10089, EC 4.3.3.6). Catalysed by pyridoxal 5'-phosphate synthase pdxS subunit: DN051_31110; pyridoxal 5'-phosphate synthase pdxT subunit: pdxT (DN051_31115).
  Chorismate => 4-Amino-4-deoxychorismate. Chorismate + L-Glutamine <=> 4-Amino-4-deoxychorismate + L-Glutamate (R01716, EC 2.6.1.85). Catalysed by para-aminobenzoate synthetase component II: DN051_13640, DN051_19670; para-aminobenzoate synthetase component I: DN051_30965.
  Phylloquinone => Phylloquinol. Phylloquinone + NADH + H+ <=> Phylloquinol + NAD+ (R03816, EC 1.6.5.2). Catalysed by NAD(P)H dehydrogenase (quinone): DN051_03395, DN051_13595, DN051_42915; NAD(P)H dehydrogenase (quinone): DN051_17200.
  Heme => Heme O. Heme + H2O + trans,trans-Farnesyl diphosphate <=> Heme O + Diphosphate (R07411, EC 2.5.1.141). Catalysed by heme o synthase: DN051_28885.
  GTP => 7,8-Dihydroneopterin 3'-triphosphate. GTP + H2O <=> 7,8-Dihydroneopterin 3'-triphosphate + Formate (R00424, EC 3.5.4.16). Catalysed by GTP cyclohydrolase IA: folE; GTP cyclohydrolase IB: DN051_13555.
  7,8-Dihydroneopterin 3'-triphosphate => 6-Pyruvoyltetrahydropterin. 7,8-Dihydroneopterin 3'-triphosphate <=> 6-Pyruvoyltetrahydropterin + Triphosphate (R04286, EC 4.2.3.12). Catalysed by 6-pyruvoyltetrahydropterin/6-carboxytetrahydropterin synthase: queD (DN051_13550).
  4-Methyl-5-(2-phosphooxyethyl)thiazole + 4-Amino-5-hydroxymethyl-2-methylpyrimidine diphosphate => Thiamin monophosphate. 4-Amino-5-hydroxymethyl-2-methylpyrimidine diphosphate + 4-Methyl-5-(2-phosphooxyethyl)thiazole <=> Diphosphate + Thiamin monophosphate (R03223, EC 2.5.1.3). Catalysed by thiamine-phosphate pyrophosphorylase: DN051_27870.
  Menaquinone => Menaquinol. Menaquinone + H+ + NADH <=> Menaquinol + NAD+ (R02964, EC 1.6.5.2). Catalysed by NAD(P)H dehydrogenase (quinone): DN051_03395, DN051_13595, DN051_42915; NAD(P)H dehydrogenase (quinone): DN051_17200.
  NAD+ => NADP+. ATP + NAD+ <=> ADP + NADP+ (R00104, EC 2.7.1.23). Catalysed by NAD+ kinase: DN051_29680, DN051_35370.
  Dihydrofolate <=> Folate. Dihydrofolate + NAD+ <=> Folate + NADH + H+ (R02235, EC 1.5.1.3). Catalysed by dihydrofolate reductase: DN051_37045.
  Folate => Tetrahydrofolate. Tetrahydrofolate + 2 NAD+ <=> Folate + 2 NADH + 2 H+ (R00937, EC 1.5.1.3). Catalysed by dihydrofolate reductase: DN051_37045.
  Tetrahydrofolate <=> THF-L-glutamate. ATP + Tetrahydrofolate + L-Glutamate <=> ADP + Orthophosphate + THF-L-glutamate (R00942, EC 6.3.2.17). Catalysed by dihydrofolate synthase / folylpolyglutamate synthase: DN051_25375.
  Folate => Tetrahydrofolate. Tetrahydrofolate + 2 NADP+ <=> Folate + 2 NADPH + 2 H+ (R00940, EC 1.5.1.3). Catalysed by dihydrofolate reductase: DN051_37045.
  Dihydrofolate <=> Folate. Dihydrofolate + NADP+ <=> Folate + NADPH + H+ (R02236, EC 1.5.1.3). Catalysed by dihydrofolate reductase: DN051_37045.
  4-Amino-5-hydroxymethyl-2-methylpyrimidine => 4-Amino-2-methyl-5-(phosphooxymethyl)pyrimidine. ATP + 4-Amino-5-hydroxymethyl-2-methylpyrimidine <=> ADP + 4-Amino-2-methyl-5-(phosphooxymethyl)pyrimidine (R03471, EC 2.7.1.49). Catalysed by hydroxymethylpyrimidine/phosphomethylpyrimidine kinase: thiD.
  Enzyme N6-(dihydrolipoyl)lysine <=> Enzyme N6-(lipoyl)lysine. Enzyme N6-(dihydrolipoyl)lysine + NAD+ <=> Enzyme N6-(lipoyl)lysine + NADH + H+ (R07618, EC 1.8.1.4). Catalysed by dihydrolipoyl dehydrogenase: lpdA (DN051_09695), lpdA (DN051_27485).
  L-Methionine => S-Adenosyl-L-methionine. Orthophosphate + Diphosphate + S-Adenosyl-L-methionine <=> ATP + L-Methionine + H2O (R00177, EC 2.5.1.6). Catalysed by S-adenosylmethionine synthetase: DN051_31330.
  Nicotinamide => Nicotinate. Nicotinamide + H2O <=> Nicotinate + Ammonia (R01268, EC 3.5.1.19). Catalysed by nicotinamidase/pyrazinamidase: DN051_24080.
  Nicotinate => Nicotinate D-ribonucleotide. Nicotinate D-ribonucleotide + Diphosphate + ADP + Orthophosphate <=> Nicotinate + 5-Phospho-alpha-D-ribose 1-diphosphate + ATP + H2O + H+ (R01724, EC 6.3.4.21). Catalysed by nicotinate phosphoribosyltransferase: DN051_24085.
  Cob(I)alamin => Cobamide coenzyme. ATP + Cob(I)alamin <=> Triphosphate + Cobamide coenzyme (R01492, EC 2.5.1.17). Catalysed by cob(I)alamin adenosyltransferase: DN051_13305; cob(I)alamin adenosyltransferase: cobO.
  3-(4-Hydroxyphenyl)pyruvate => Homogentisate. 3-(4-Hydroxyphenyl)pyruvate + Oxygen <=> Homogentisate + CO2 (R02521, EC 1.13.11.27). Catalysed by 4-hydroxyphenylpyruvate dioxygenase: hppD (DN051_24035).
  L-Cysteine => [Enzyme]-S-sulfanylcysteine. [Enzyme]-cysteine + L-Cysteine <=> [Enzyme]-S-sulfanylcysteine + L-Alanine (R07460, EC 2.8.1.7). Catalysed by cysteine desulfurase: DN051_12845, DN051_27620.
  7,8-Dihydrobiopterin => Tetrahydrobiopterin. Tetrahydrobiopterin + NADP+ <=> 7,8-Dihydrobiopterin + NADPH + H+ (R11765, EC 1.5.1.3). Catalysed by dihydrofolate reductase: DN051_37045.
  THF-polyglutamate <=> THF-polyglutamate. ATP + THF-polyglutamate(n) + L-Glutamate <=> ADP + Orthophosphate + THF-polyglutamate(n+1) (R04241, EC 6.3.2.17). Catalysed by dihydrofolate synthase / folylpolyglutamate synthase: DN051_25375.

Name of this pathway: Biosynthesis of cofactors - Streptomyces cadmiisoli
KEGG pathway scad01240

[Modules complete in this genome]
  Tetrahydrofolate biosynthesis, GTP => THF (M00126)
  Adenine ribonucleotide biosynthesis, IMP => ADP,ATP (M00049)
  Pyrimidine ribonucleotide biosynthesis, UMP => UDP/UTP,CDP/CTP (M00052)
  NAD biosynthesis, aspartate => quinolinate => NAD (M00115)
  Pantothenate biosynthesis, valine/L-aspartate => pantothenate (M00119)
  Coenzyme A biosynthesis, pantothenate => CoA (M00120)
  Heme biosynthesis, plants and bacteria, glutamate => heme (M00121)
  Cobalamin biosynthesis, cobyrinate a,c-diamide => cobalamin (M00122)
  Biotin biosynthesis, pimeloyl-ACP/CoA => biotin (M00123)
  Siroheme biosynthesis, glutamyl-tRNA => siroheme (M00846)
  Lipoic acid biosynthesis, plants and bacteria, octanoyl-ACP => dihydrolipoyl-E2/H (M00881)
  Heme biosynthesis, bacteria, glutamyl-tRNA => coproporphyrin III => heme (M00926)
  Pyridoxal phosphate biosynthesis, R5P + glyceraldehyde-3P + glutamine => pyridoxal-P (M00916)
  Menaquinone biosynthesis, futalosine pathway (M00930)
